Transport in Lactiplantibacillus plantarum subsp. plantarum
Subsystem of Lactobacillus plantarum subsp. plantarum strain CGMCC 1.557 (Tjmoutinho/Lactobacillus), a genome-scale metabolic model of Lactiplantibacillus plantarum subsp. plantarum. It holds 106 reactions and 112 genes.
The model file names no subsystems; reactions are grouped by the subsystem or pathway that their identifiers have in BiGG, VMH, KEGG or MetaCyc, so a group may be only a fragment of its pathway.

1. hydrogenase (ubiquinone-8: 2 protons), EC 1.18.99.1
   2 H+ [cytosol] + H2 [cytosol] + Ubiquinone-8 [cytosol] -> 2 H+ [extracellular] + Ubiquinol-8 [cytosol]
   Genes: 337330_._9_._peg_._466

2. L-methionine R-oxide transport via ABC system
   H2O [cytosol] + ATP [cytosol] + L-methionine R-oxide [extracellular] -> ADP [cytosol] + Phosphate [cytosol] + H+ [cytosol] + L-methionine R-oxide [cytosol]
   Genes: (337330_._9_._peg_._1564 or 337330_._9_._peg_._967) and (337330_._9_._peg_._1565 or 337330_._9_._peg_._966)

3. Lead (Pb+2) ABC transporter
   H2O [cytosol] + ATP [cytosol] + Pb [cytosol] -> ADP [cytosol] + Phosphate [cytosol] + H+ [cytosol] + Pb [extracellular]
   Genes: 337330_._9_._peg_._2184 or 337330_._9_._peg_._2398 or 337330_._9_._peg_._2426

4. glycine transport in/out via proton symport, EC 2.A.3.1.-
   Glycine [extracellular] + H+ [extracellular] <-> Glycine [cytosol] + H+ [cytosol]
   Genes: 337330_._9_._peg_._1031 or 337330_._9_._peg_._1463 or 337330_._9_._peg_._2406

5. oligopeptide-transporting ATPase, EC 3.6.3.23, 3.A.1.5.-
   H2O [cytosol] + ATP [cytosol] + L-alanylglycine [extracellular] -> ADP [cytosol] + Phosphate [cytosol] + H+ [cytosol] + L-alanylglycine [cytosol]
   Genes: 337330_._9_._peg_._583 or 337330_._9_._peg_._581 or 337330_._9_._peg_._582 or (337330_._9_._peg_._165 or 337330_._9_._peg_._2640 or 337330_._9_._peg_._2700 or 337330_._9_._peg_._2796 or 337330_._9_._peg_._2797 or 337330_._9_._peg_._2798 or 337330_._9_._peg_._579)

6. Dipeptide transport via ABC system (ala-thr), EC 3.A.1.5.-
   H2O [cytosol] + ATP [cytosol] + ala-L-Thr-L [extracellular] -> ADP [cytosol] + Phosphate [cytosol] + H+ [cytosol] + ala-L-Thr-L [cytosol]
   Genes: 337330_._9_._peg_._583 or 337330_._9_._peg_._581 or 337330_._9_._peg_._582 or (337330_._9_._peg_._165 or 337330_._9_._peg_._2640 or 337330_._9_._peg_._2700 or 337330_._9_._peg_._2796 or 337330_._9_._peg_._2797 or 337330_._9_._peg_._2798 or 337330_._9_._peg_._579)

7. Dipeptide transport via ABC system (ala-glu), EC 3.A.1.5.-
   H2O [cytosol] + ATP [cytosol] + ala-L-glu-L [extracellular] -> ADP [cytosol] + Phosphate [cytosol] + H+ [cytosol] + ala-L-glu-L [cytosol]
   Genes: 337330_._9_._peg_._583 or 337330_._9_._peg_._581 or 337330_._9_._peg_._582 or (337330_._9_._peg_._165 or 337330_._9_._peg_._2640 or 337330_._9_._peg_._2700 or 337330_._9_._peg_._2796 or 337330_._9_._peg_._2797 or 337330_._9_._peg_._2798 or 337330_._9_._peg_._579)

8. salicin transport via PEP:Pyr PTS
   Phosphoenolpyruvate [cytosol] + Salicin [extracellular] <-> Pyruvate [cytosol] + Salicin-6P [cytosol]
   Genes: (337330_._9_._peg_._2542 or 337330_._9_._peg_._2546 or 337330_._9_._peg_._261) and (337330_._9_._peg_._2542 or 337330_._9_._peg_._2546 or 337330_._9_._peg_._261) and (337330_._9_._peg_._2542 or 337330_._9_._peg_._2546 or 337330_._9_._peg_._261 or 337330_._9_._peg_._681) and 337330_._9_._peg_._590

9. D-glucosamine transport via PEP:Pyr PTS
   Phosphoenolpyruvate [cytosol] + GLUM [extracellular] <-> Pyruvate [cytosol] + D-Glucosamine phosphate [cytosol]
   Genes: 337330_._9_._peg_._590

10. D-fructose transport via PEP:Pyr PTS
   Phosphoenolpyruvate [cytosol] + D-Fructose [extracellular] <-> Pyruvate [cytosol] + D-fructose-1-phosphate [cytosol]
   Genes: 337330_._9_._peg_._1335 and 337330_._9_._peg_._1335 and 337330_._9_._peg_._1335 and 337330_._9_._peg_._590

11. mannitol transport via PEP:Pyr PTS
   Phosphoenolpyruvate [cytosol] + D-Mannitol [extracellular] <-> Pyruvate [cytosol] + D-mannitol-1-phosphate [cytosol]
   Genes: 337330_._9_._peg_._2825 and 337330_._9_._peg_._2825 and 337330_._9_._peg_._2827 and 337330_._9_._peg_._590

12. maltose transport via PEP:Pyr PTS
   Phosphoenolpyruvate [cytosol] + Maltose [extracellular] <-> Pyruvate [cytosol] + maltose-6-phosphate [cytosol]
   Genes: 337330_._9_._peg_._590

13. sucrose transport via PEP:Pyr PTS
   Phosphoenolpyruvate [cytosol] + Sucrose [extracellular] <-> Pyruvate [cytosol] + 6-Phosphosucrose [cytosol]
   Genes: (337330_._9_._peg_._2304 or 337330_._9_._peg_._2785) and (337330_._9_._peg_._2304 or 337330_._9_._peg_._2785) and 337330_._9_._peg_._590

14. Galactitol transport via PEP:Pyr PTS
   Phosphoenolpyruvate [cytosol] + Dulcose [extracellular] <-> Pyruvate [cytosol] + Galactitol 1-phosphate [cytosol]
   Genes: 337330_._9_._peg_._2563 and 337330_._9_._peg_._2564 and 337330_._9_._peg_._590

15. N-Acetyl-D-glucosamine transport via PEP:Pyr PTS
   Phosphoenolpyruvate [cytosol] + N-Acetyl-D-glucosamine [extracellular] <-> Pyruvate [cytosol] + N-Acetyl-D-glucosamine 6-phosphate [cytosol]
   Genes: (337330_._9_._peg_._1730 or 337330_._9_._peg_._2109) and (337330_._9_._peg_._1730 or 337330_._9_._peg_._2109) and 337330_._9_._peg_._590

16. arbutin transport via PEP:Pyr PTS
   Phosphoenolpyruvate [cytosol] + Ursin [extracellular] <-> Pyruvate [cytosol] + Arbutin-6P [cytosol]
   Genes: (337330_._9_._peg_._2542 or 337330_._9_._peg_._2546 or 337330_._9_._peg_._261) and (337330_._9_._peg_._2542 or 337330_._9_._peg_._2546 or 337330_._9_._peg_._261) and (337330_._9_._peg_._2542 or 337330_._9_._peg_._2546 or 337330_._9_._peg_._261 or 337330_._9_._peg_._681) and 337330_._9_._peg_._590

17. D-sorbitol transport via PEP:Pyr PTS
   Phosphoenolpyruvate [cytosol] + Sorbitol [extracellular] <-> Pyruvate [cytosol] + Sorbitol 6-phosphate [cytosol]
   Genes: 337330_._9_._peg_._2593 and 337330_._9_._peg_._2595 and 337330_._9_._peg_._590

18. D-mannose transport via PEP:Pyr PTS
   Phosphoenolpyruvate [cytosol] + D-Mannose [extracellular] <-> Pyruvate [cytosol] + D-mannose-6-phosphate [cytosol]
   Genes: 337330_._9_._peg_._46 or ((337330_._9_._peg_._44 or 337330_._9_._peg_._49 or 337330_._9_._peg_._50) and (337330_._9_._peg_._44 or 337330_._9_._peg_._49 or 337330_._9_._peg_._50) and 337330_._9_._peg_._45 and 337330_._9_._peg_._590)

19. D-glucose transport via PEP:Pyr PTS
   D-Glucose [extracellular] + Phosphoenolpyruvate [cytosol] <-> Pyruvate [cytosol] + D-glucose-6-phosphate [cytosol]
   Genes: 337330_._9_._peg_._590

20. trehalose transport via PEP:Pyr PTS
   Phosphoenolpyruvate [cytosol] + TRHL [extracellular] <-> Pyruvate [cytosol] + Trehalose 6-phosphate [cytosol]
   Genes: (337330_._9_._peg_._2323 or 337330_._9_._peg_._2854 or 337330_._9_._peg_._2855) and (337330_._9_._peg_._2323 or 337330_._9_._peg_._2854 or 337330_._9_._peg_._2855) and 337330_._9_._peg_._590

21. cellobiose transport via PEP:Pyr PTS
   Phosphoenolpyruvate [cytosol] + CELB [extracellular] <-> Pyruvate [cytosol] + cellobiose 6-phoshate [cytosol]
   Genes: ((337330_._9_._peg_._1931 or 337330_._9_._peg_._680) and (337330_._9_._peg_._2145 or 337330_._9_._peg_._2537 or 337330_._9_._peg_._2838 or 337330_._9_._peg_._2877 or 337330_._9_._peg_._3003 or 337330_._9_._peg_._3006 or 337330_._9_._peg_._489 or 337330_._9_._peg_._683)) or (337330_._9_._peg_._1932 or 337330_._9_._peg_._2144 or 337330_._9_._peg_._681)

22. Cadmium-translocating P-type ATPase, EC 3.6.3.3, 3.6.3.46, 3.A.3.-.-
   H2O [cytosol] + ATP [cytosol] + Cd2+ [cytosol] -> ADP [cytosol] + Phosphate [cytosol] + H+ [cytosol] + Cd2+ [extracellular]
   Genes: 337330_._9_._peg_._2184 or 337330_._9_._peg_._2398 or 337330_._9_._peg_._2426

23. ATP phosphohydrolase (glycerol-3-phosphate-importing), EC 3.6.3.20, 7.6.2.j
   H2O [cytosol] + ATP [cytosol] + Glycerol-3-phosphate [extracellular] -> ADP [cytosol] + Phosphate [cytosol] + H+ [cytosol] + Glycerol-3-phosphate [cytosol]
   Genes: 337330_._9_._peg_._629 or 337330_._9_._peg_._628

24. H2Ot5
   H2O [cytosol] -> H2O [extracellular]

25. Na+/glutamate symport
   L-Glutamate [extracellular] + Na+ [extracellular] <-> L-Glutamate [cytosol] + Na+ [cytosol]
   Genes: 337330_._9_._peg_._1963

26. L-arabinose transport via proton symport
   H+ [extracellular] + L-Arabinose [extracellular] <-> H+ [cytosol] + L-Arabinose [cytosol]
   Genes: 337330_._9_._peg_._2573

27. oligopeptide-transporting ATPase, EC 3.6.3.23, 3.A.1.5.-
   H2O [cytosol] + ATP [cytosol] + Cys-Gly [extracellular] -> ADP [cytosol] + Phosphate [cytosol] + H+ [cytosol] + Cys-Gly [cytosol]
   Genes: 337330_._9_._peg_._583 or 337330_._9_._peg_._581 or 337330_._9_._peg_._582 or (337330_._9_._peg_._165 or 337330_._9_._peg_._2640 or 337330_._9_._peg_._2700 or 337330_._9_._peg_._2796 or 337330_._9_._peg_._2797 or 337330_._9_._peg_._2798 or 337330_._9_._peg_._579)

28. D-gluconate transport via proton symport, reversible
   H+ [extracellular] + GLCN [extracellular] <-> H+ [cytosol] + GLCN [cytosol]
   Genes: 337330_._9_._peg_._569

29. Ammonia transport via diffusion
   NH3 [extracellular] <-> NH3 [cytosol]
   Genes: 337330_._9_._peg_._2934

30. iron (II) transport via ABC system
   H2O [cytosol] + ATP [cytosol] + Fe2+ [extracellular] -> ADP [cytosol] + Phosphate [cytosol] + H+ [cytosol] + Fe2+ [cytosol]
   Genes: 337330_._9_._peg_._743

31. oligopeptide-transporting ATPase, EC 3.6.3.23, 3.A.1.5.-
   H2O [cytosol] + ATP [cytosol] + Gly-Met [extracellular] -> ADP [cytosol] + Phosphate [cytosol] + H+ [cytosol] + Gly-Met [cytosol]
   Genes: 337330_._9_._peg_._583 or 337330_._9_._peg_._581 or 337330_._9_._peg_._582 or (337330_._9_._peg_._165 or 337330_._9_._peg_._2640 or 337330_._9_._peg_._2700 or 337330_._9_._peg_._2796 or 337330_._9_._peg_._2797 or 337330_._9_._peg_._2798 or 337330_._9_._peg_._579)

32. phosphate-transporting ATPase, EC 3.6.3.27, 3.A.1.7.-, 7.3.2.1
   H2O [cytosol] + ATP [cytosol] + Phosphate [extracellular] <-> ADP [cytosol] + 2 Phosphate [cytosol] + H+ [cytosol]
   Genes: (337330_._9_._peg_._121 or 337330_._9_._peg_._131) and (337330_._9_._peg_._134 or 337330_._9_._peg_._135) and 337330_._9_._peg_._132 and 337330_._9_._peg_._133

33. nonpolar-amino-acid-transporting ATPase, EC 3.6.3.22
   H2O [cytosol] + ATP [cytosol] + L-Methionine [extracellular] -> ADP [cytosol] + Phosphate [cytosol] + L-Methionine [cytosol] + H+ [cytosol]
   Genes: (337330_._9_._peg_._1564 or 337330_._9_._peg_._967) and (337330_._9_._peg_._1565 or 337330_._9_._peg_._966)

34. cytochrome oxidase bo3 (ubiquinol-8: 2.5 protons)
   0.5 O2 [cytosol] + 2.5 H+ [cytosol] + Ubiquinol-8 [cytosol] -> H2O [cytosol] + 2.5 H+ [extracellular] + Ubiquinone-8 [cytosol]
   Genes: 337330_._9_._peg_._466 and 337330_._9_._peg_._467

35. Choline ABC transport
   H2O [cytosol] + ATP [cytosol] + Choline sulfate [extracellular] -> ADP [cytosol] + Phosphate [cytosol] + H+ [cytosol] + Choline sulfate [cytosol]
   Genes: 337330_._9_._peg_._842

36. zinc transport via ABC system, EC 3.A.1.15.-, 7.2.2.s
   H2O [cytosol] + ATP [cytosol] + Zn2+ [extracellular] -> ADP [cytosol] + Phosphate [cytosol] + Zn2+ [cytosol] + H+ [cytosol]
   Genes: 337330_._9_._peg_._3026

37. choline transport via ABC system
   H2O [cytosol] + ATP [cytosol] + Choline [extracellular] -> ADP [cytosol] + Phosphate [cytosol] + H+ [cytosol] + Choline [cytosol]
   Genes: 337330_._9_._peg_._842

38. oligopeptide-transporting ATPase, EC 3.6.3.23, 3.A.1.5.-
   H2O [cytosol] + ATP [cytosol] + ala-L-asp-L [extracellular] -> ADP [cytosol] + Phosphate [cytosol] + H+ [cytosol] + ala-L-asp-L [cytosol]
   Genes: 337330_._9_._peg_._583 or 337330_._9_._peg_._581 or 337330_._9_._peg_._582 or (337330_._9_._peg_._165 or 337330_._9_._peg_._2640 or 337330_._9_._peg_._2700 or 337330_._9_._peg_._2796 or 337330_._9_._peg_._2797 or 337330_._9_._peg_._2798 or 337330_._9_._peg_._579)

39. Gly-Phe ABC transporters, EC 3.A.1.5.-
   H2O [cytosol] + ATP [cytosol] + Gly-Phe [extracellular] -> ADP [cytosol] + Phosphate [cytosol] + H+ [cytosol] + Gly-Phe [cytosol]
   Genes: 337330_._9_._peg_._583 or 337330_._9_._peg_._581 or 337330_._9_._peg_._582 or (337330_._9_._peg_._165 or 337330_._9_._peg_._2640 or 337330_._9_._peg_._2700 or 337330_._9_._peg_._2796 or 337330_._9_._peg_._2797 or 337330_._9_._peg_._2798 or 337330_._9_._peg_._579)

40. D-serine transport via proton symport, EC 2.A.3.1.-
   H+ [extracellular] + D-Serine [extracellular] <-> H+ [cytosol] + D-Serine [cytosol]
   Genes: 337330_._9_._peg_._1031 or 337330_._9_._peg_._1463 or 337330_._9_._peg_._2406

41. SERt2, EC 2.A.42.-.-
   L-Serine [extracellular] + H+ [extracellular] <-> L-Serine [cytosol] + H+ [cytosol]
   Genes: (337330_._9_._peg_._1031 or 337330_._9_._peg_._1463 or 337330_._9_._peg_._2406) or 337330_._9_._peg_._3042

42. D-xylose transport in via proton symport
   H+ [extracellular] + Xylose [extracellular] <-> H+ [cytosol] + Xylose [cytosol]
   Genes: 337330_._9_._peg_._2573 or (337330_._9_._peg_._2918 or 337330_._9_._peg_._338)

43. D-methionine transport via ABC system, EC 7.4.2.j
   H2O [cytosol] + ATP [cytosol] + D-Methionine [extracellular] -> ADP [cytosol] + Phosphate [cytosol] + H+ [cytosol] + D-Methionine [cytosol]
   Genes: (337330_._9_._peg_._1564 or 337330_._9_._peg_._967) and (337330_._9_._peg_._1565 or 337330_._9_._peg_._966)

44. Butyro-betaine ABC transport
   H2O [cytosol] + ATP [cytosol] + Butyro-betaine [extracellular] -> ADP [cytosol] + Phosphate [cytosol] + H+ [cytosol] + Butyro-betaine [cytosol]
   Genes: (337330_._9_._peg_._2949 or 337330_._9_._peg_._3214) and (337330_._9_._peg_._2949 or 337330_._9_._peg_._3215) and (337330_._9_._peg_._2950 or 337330_._9_._peg_._3216)

45. Gly-Cys ABC transporters, EC 3.A.1.5.-
   H2O [cytosol] + ATP [cytosol] + Gly-Cys [extracellular] -> ADP [cytosol] + Phosphate [cytosol] + H+ [cytosol] + Gly-Cys [cytosol]
   Genes: 337330_._9_._peg_._583 or 337330_._9_._peg_._581 or 337330_._9_._peg_._582 or (337330_._9_._peg_._165 or 337330_._9_._peg_._2640 or 337330_._9_._peg_._2700 or 337330_._9_._peg_._2796 or 337330_._9_._peg_._2797 or 337330_._9_._peg_._2798 or 337330_._9_._peg_._579)

46. Xanthine ion-coupled transport, EC 2.A.40.-.-
   H+ [extracellular] + XAN [extracellular] <-> H+ [cytosol] + XAN [cytosol]
   Genes: 337330_._9_._peg_._1866

47. oligopeptide-transporting ATPase, EC 3.6.3.23, 3.A.1.5.-
   H2O [cytosol] + ATP [cytosol] + Gly-Gln [extracellular] -> ADP [cytosol] + Phosphate [cytosol] + H+ [cytosol] + Gly-Gln [cytosol]
   Genes: 337330_._9_._peg_._583 or 337330_._9_._peg_._581 or 337330_._9_._peg_._582 or (337330_._9_._peg_._165 or 337330_._9_._peg_._2640 or 337330_._9_._peg_._2700 or 337330_._9_._peg_._2796 or 337330_._9_._peg_._2797 or 337330_._9_._peg_._2798 or 337330_._9_._peg_._579)

48. allantoin transport in via proton symport
   H+ [extracellular] + Allantoin [extracellular] <-> H+ [cytosol] + Allantoin [cytosol]
   Genes: 337330_._9_._peg_._2434

49. riboflavin transport in via proton symport
   H+ [extracellular] + Riboflavin [extracellular] <-> H+ [cytosol] + Riboflavin [cytosol]
   Genes: 337330_._9_._peg_._1093

50. D-alanine transport via proton symport, EC 2.A.3.1.-
   H+ [extracellular] + D-Alanine [extracellular] <-> H+ [cytosol] + D-Alanine [cytosol]
   Genes: (337330_._9_._peg_._1031 or 337330_._9_._peg_._1463 or 337330_._9_._peg_._2406) or (337330_._9_._peg_._1031 or 337330_._9_._peg_._1463 or 337330_._9_._peg_._2406)

51. D-galactose transport in via proton symport
   H+ [extracellular] + Galactose [extracellular] <-> H+ [cytosol] + Galactose [cytosol]
   Genes: 337330_._9_._peg_._2573

52. cytosine transport in via proton symport
   H+ [extracellular] + Cytosine [extracellular] <-> H+ [cytosol] + Cytosine [cytosol]
   Genes: 337330_._9_._peg_._2434

53. Na+/malate symporter
   L-Malate [extracellular] + Na+ [extracellular] <-> L-Malate [cytosol] + Na+ [cytosol]
   Genes: 337330_._9_._peg_._2669 or 337330_._9_._peg_._439

54. a-ketoglutarate/malate translocator, extracellular
   2-Oxoglutarate [cytosol] + L-Malate [extracellular] <-> 2-Oxoglutarate [extracellular] + L-Malate [cytosol]
   Genes: 337330_._9_._peg_._428

55. Transport of a-ketoglutarate, extracellular, EC 2.A.1.6.-
   2-Oxoglutarate [extracellular] + H+ [extracellular] <-> 2-Oxoglutarate [cytosol] + H+ [cytosol]
   Genes: 337330_._9_._peg_._2669 or 337330_._9_._peg_._439

56. Maltose permease MAL31, EC 2.A.56.-.-
   H+ [extracellular] + L-Malate [extracellular] <-> H+ [cytosol] + L-Malate [cytosol]
   Genes: 337330_._9_._peg_._2669 or 337330_._9_._peg_._439

57. Thiamine transporter
   H+ [extracellular] + Thiamin [extracellular] <-> H+ [cytosol] + Thiamin [cytosol]
   Genes: 337330_._9_._peg_._2434

58. L-lactate reversible transport via proton symport
   H+ [extracellular] + L-Lactate [extracellular] <-> H+ [cytosol] + L-Lactate [cytosol]
   Genes: 337330_._9_._peg_._1034

59. L-lysine reversible transport via proton symport
   L-Lysine [extracellular] + H+ [extracellular] <-> L-Lysine [cytosol] + H+ [cytosol]
   Genes: 337330_._9_._peg_._365

60. Glycine betaine transport via ABC system, EC 3.A.1.12.-
   H2O [cytosol] + ATP [cytosol] + BET [extracellular] -> ADP [cytosol] + Phosphate [cytosol] + H+ [cytosol] + BET [cytosol]
   Genes: ((337330_._9_._peg_._2949 or 337330_._9_._peg_._3214) and (337330_._9_._peg_._2949 or 337330_._9_._peg_._3215) and (337330_._9_._peg_._2950 or 337330_._9_._peg_._3216)) or (337330_._9_._peg_._2950 or 337330_._9_._peg_._3216)

61. Gly-Try ABC transporters, EC 3.A.1.5.-
   H2O [cytosol] + ATP [cytosol] + Gly-Tyr [extracellular] -> ADP [cytosol] + Phosphate [cytosol] + H+ [cytosol] + Gly-Tyr [cytosol]
   Genes: 337330_._9_._peg_._583 or 337330_._9_._peg_._581 or 337330_._9_._peg_._582 or (337330_._9_._peg_._165 or 337330_._9_._peg_._2640 or 337330_._9_._peg_._2700 or 337330_._9_._peg_._2796 or 337330_._9_._peg_._2797 or 337330_._9_._peg_._2798 or 337330_._9_._peg_._579)

62. ATP phosphohydrolase (ferric-ion-transporting), EC 3.6.3.30, 7.2.2.e
   H2O [cytosol] + ATP [cytosol] + fe3 [extracellular] -> ADP [cytosol] + Phosphate [cytosol] + H+ [cytosol] + fe3 [cytosol]

63. Proton sodium antiport
   H+ [cytosol] + Na+ [extracellular] <-> H+ [extracellular] + Na+ [cytosol]
   Genes: (337330_._9_._peg_._1970 or 337330_._9_._peg_._2981 or 337330_._9_._peg_._3173) or (337330_._9_._peg_._1784 or 337330_._9_._peg_._1839 or 337330_._9_._peg_._194 or 337330_._9_._peg_._277) or (337330_._9_._peg_._1784 or 337330_._9_._peg_._1839 or 337330_._9_._peg_._194 or 337330_._9_._peg_._277)

64. manganese transport in via proton symport, EC 2.A.55.-.-
   Mn2+ [extracellular] + H+ [extracellular] -> Mn2+ [cytosol] + H+ [cytosol]
   Genes: 337330_._9_._peg_._2129 or 337330_._9_._peg_._2866 or 337330_._9_._peg_._605

65. cobalt transport in/out via permease (no H+)
   Co2+ [cytosol] <-> Co2+ [extracellular]
   Genes: 337330_._9_._peg_._1431

66. arsenobetaine transport in via ABC system
   H2O [cytosol] + ATP [cytosol] + ARSENOBETAINE [extracellular] -> ADP [cytosol] + Phosphate [cytosol] + H+ [cytosol] + ARSENOBETAINE [cytosol]
   Genes: (337330_._9_._peg_._2949 or 337330_._9_._peg_._3214) and (337330_._9_._peg_._2949 or 337330_._9_._peg_._3215) and (337330_._9_._peg_._2950 or 337330_._9_._peg_._3216)

67. L-methionine S-oxide transport via ABC system
   H2O [cytosol] + ATP [cytosol] + L-Methionine S-oxide [extracellular] -> ADP [cytosol] + Phosphate [cytosol] + H+ [cytosol] + L-Methionine S-oxide [cytosol]
   Genes: (337330_._9_._peg_._1564 or 337330_._9_._peg_._967) and (337330_._9_._peg_._1565 or 337330_._9_._peg_._966)

68. Mercury (Hg+2) ABC transporter
   H2O [cytosol] + ATP [cytosol] + Hg2+ [cytosol] -> ADP [cytosol] + Phosphate [cytosol] + H+ [cytosol] + Hg2+ [extracellular]
   Genes: 337330_._9_._peg_._2184 or 337330_._9_._peg_._2398 or 337330_._9_._peg_._2426

69. oligopeptide-transporting ATPase, EC 3.6.3.23, 3.A.1.5.-
   H2O [cytosol] + ATP [cytosol] + Ala-Leu [extracellular] -> ADP [cytosol] + Phosphate [cytosol] + H+ [cytosol] + Ala-Leu [cytosol]
   Genes: 337330_._9_._peg_._583 or 337330_._9_._peg_._581 or 337330_._9_._peg_._582 or (337330_._9_._peg_._165 or 337330_._9_._peg_._2640 or 337330_._9_._peg_._2700 or 337330_._9_._peg_._2796 or 337330_._9_._peg_._2797 or 337330_._9_._peg_._2798 or 337330_._9_._peg_._579)

70. oligopeptide-transporting ATPase, EC 3.6.3.23
   H2O [cytosol] + ATP [cytosol] + gly-asp-L [extracellular] -> ADP [cytosol] + Phosphate [cytosol] + H+ [cytosol] + gly-asp-L [cytosol]
   Genes: 337330_._9_._peg_._583 or 337330_._9_._peg_._581 or 337330_._9_._peg_._582 or (337330_._9_._peg_._165 or 337330_._9_._peg_._2640 or 337330_._9_._peg_._2700 or 337330_._9_._peg_._2796 or 337330_._9_._peg_._2797 or 337330_._9_._peg_._2798 or 337330_._9_._peg_._579)

71. cytochrome oxidase bd (menaquinol-8: 2 protons)
   0.5 O2 [cytosol] + 2 H+ [cytosol] + Menaquinol 8 [cytosol] -> H2O [cytosol] + 2 H+ [extracellular] + Menaquinone 8 [cytosol]
   Genes: 337330_._9_._peg_._466 or 337330_._9_._peg_._467

72. monosaccharide-transporting ATPase, EC 3.6.3.17
   H2O [cytosol] + ATP [cytosol] + D-Ribose [extracellular] -> ADP [cytosol] + Phosphate [cytosol] + H+ [cytosol] + D-Ribose [cytosol]
   Genes: 337330_._9_._peg_._2599

73. Hypoxanthine ion-coupled transport
   H+ [extracellular] + HYXN [extracellular] <-> H+ [cytosol] + HYXN [cytosol]
   Genes: 337330_._9_._peg_._1868 or 337330_._9_._peg_._227

74. Crotono-betaine ABC transport
   H2O [cytosol] + ATP [cytosol] + crotonobetaine [extracellular] -> ADP [cytosol] + Phosphate [cytosol] + H+ [cytosol] + crotonobetaine [cytosol]
   Genes: (337330_._9_._peg_._2949 or 337330_._9_._peg_._3214) and (337330_._9_._peg_._2949 or 337330_._9_._peg_._3215) and (337330_._9_._peg_._2950 or 337330_._9_._peg_._3216)

75. Dipeptide transport via ABC system (gly-pro-L), EC 3.A.1.5.-
   H2O [cytosol] + ATP [cytosol] + gly-pro-L [extracellular] -> ADP [cytosol] + Phosphate [cytosol] + H+ [cytosol] + gly-pro-L [cytosol]
   Genes: 337330_._9_._peg_._583 or 337330_._9_._peg_._581 or 337330_._9_._peg_._582 or (337330_._9_._peg_._165 or 337330_._9_._peg_._2640 or 337330_._9_._peg_._2700 or 337330_._9_._peg_._2796 or 337330_._9_._peg_._2797 or 337330_._9_._peg_._2798 or 337330_._9_._peg_._579)

76. Gly-Leu ABC transporters, EC 3.A.1.5.-
   H2O [cytosol] + ATP [cytosol] + Gly-Leu [extracellular] -> ADP [cytosol] + Phosphate [cytosol] + H+ [cytosol] + Gly-Leu [cytosol]
   Genes: 337330_._9_._peg_._583 or 337330_._9_._peg_._581 or 337330_._9_._peg_._582 or (337330_._9_._peg_._165 or 337330_._9_._peg_._2640 or 337330_._9_._peg_._2700 or 337330_._9_._peg_._2796 or 337330_._9_._peg_._2797 or 337330_._9_._peg_._2798 or 337330_._9_._peg_._579)

77. Biotin ABC transporter
   H2O [cytosol] + ATP [cytosol] + BIOT [extracellular] -> ADP [cytosol] + Phosphate [cytosol] + H+ [cytosol] + BIOT [cytosol]
   Genes: 337330_._9_._peg_._2923

78. ABC-type manganese permease complex, EC 3.6.3.35, 3.A.1.15.-, 7.2.2.c
   H2O [cytosol] + ATP [cytosol] + Mn2+ [extracellular] -> ADP [cytosol] + Phosphate [cytosol] + Mn2+ [cytosol] + H+ [cytosol]
   Genes: 337330_._9_._peg_._434 and 337330_._9_._peg_._435 and 337330_._9_._peg_._436

79. O2 transport via diffusion
   O2 [extracellular] <-> O2 [cytosol]

80. Dipeptide transport via ABC system (gly-glu)
   H2O [cytosol] + ATP [cytosol] + gly-glu-L [extracellular] -> ADP [cytosol] + Phosphate [cytosol] + H+ [cytosol] + gly-glu-L [cytosol]
   Genes: 337330_._9_._peg_._583 or 337330_._9_._peg_._581 or 337330_._9_._peg_._582 or (337330_._9_._peg_._165 or 337330_._9_._peg_._2640 or 337330_._9_._peg_._2700 or 337330_._9_._peg_._2796 or 337330_._9_._peg_._2797 or 337330_._9_._peg_._2798 or 337330_._9_._peg_._579)

81. oligopeptide-transporting ATPase, EC 3.6.3.23, 3.A.1.5.-
   H2O [cytosol] + ATP [cytosol] + Ala-Gln [extracellular] -> ADP [cytosol] + Phosphate [cytosol] + H+ [cytosol] + Ala-Gln [cytosol]
   Genes: 337330_._9_._peg_._583 or 337330_._9_._peg_._581 or 337330_._9_._peg_._582 or (337330_._9_._peg_._165 or 337330_._9_._peg_._2640 or 337330_._9_._peg_._2700 or 337330_._9_._peg_._2796 or 337330_._9_._peg_._2797 or 337330_._9_._peg_._2798 or 337330_._9_._peg_._579)

82. Uracil permease, EC 2.A.40.-.-
   H+ [extracellular] + Uracil [extracellular] <-> H+ [cytosol] + Uracil [cytosol]
   Genes: 337330_._9_._peg_._2434 or 337330_._9_._peg_._1582

83. ATP phosphohydrolase (polar-amino-acid-importing), EC 3.6.3.21, 7.4.2.1
   H2O [cytosol] + ATP [cytosol] + L-Glutamine [extracellular] -> ADP [cytosol] + Phosphate [cytosol] + L-Glutamine [cytosol] + H+ [cytosol]
   Genes: 337330_._9_._peg_._251

84. Dipeptide transport via ABC system (met-ala), EC 3.A.1.5.-
   H2O [cytosol] + ATP [cytosol] + met-L-ala-L [extracellular] -> ADP [cytosol] + Phosphate [cytosol] + H+ [cytosol] + met-L-ala-L [cytosol]
   Genes: 337330_._9_._peg_._583 or 337330_._9_._peg_._581 or 337330_._9_._peg_._582 or (337330_._9_._peg_._165 or 337330_._9_._peg_._2640 or 337330_._9_._peg_._2700 or 337330_._9_._peg_._2796 or 337330_._9_._peg_._2797 or 337330_._9_._peg_._2798 or 337330_._9_._peg_._579)

85. Dipeptide transport via ABC system (gly-asn), EC 3.A.1.5.-
   H2O [cytosol] + ATP [cytosol] + gly-asn-L [extracellular] -> ADP [cytosol] + Phosphate [cytosol] + H+ [cytosol] + gly-asn-L [cytosol]
   Genes: 337330_._9_._peg_._583 or 337330_._9_._peg_._581 or 337330_._9_._peg_._582 or (337330_._9_._peg_._165 or 337330_._9_._peg_._2640 or 337330_._9_._peg_._2700 or 337330_._9_._peg_._2796 or 337330_._9_._peg_._2797 or 337330_._9_._peg_._2798 or 337330_._9_._peg_._579)

86. Potassium uptake, EC 1.A.1.-.-
   K+ [extracellular] <-> K+ [cytosol]
   Genes: 337330_._9_._peg_._1483

87. oligopeptide-transporting ATPase, EC 3.6.3.23, 3.A.1.5.-
   H2O [cytosol] + ATP [cytosol] + Ala-His [extracellular] -> ADP [cytosol] + Phosphate [cytosol] + H+ [cytosol] + Ala-His [cytosol]
   Genes: 337330_._9_._peg_._583 or 337330_._9_._peg_._581 or 337330_._9_._peg_._582 or (337330_._9_._peg_._165 or 337330_._9_._peg_._2640 or 337330_._9_._peg_._2700 or 337330_._9_._peg_._2796 or 337330_._9_._peg_._2797 or 337330_._9_._peg_._2798 or 337330_._9_._peg_._579)

88. thiamine transport via ABC system, EC 7.6.2.p
   H2O [cytosol] + ATP [cytosol] + Thiamin [extracellular] -> ADP [cytosol] + Phosphate [cytosol] + H+ [cytosol] + Thiamin [cytosol]
   Genes: 337330_._9_._peg_._2812 and 337330_._9_._peg_._2813

89. CO2 transporter via diffusion
   CO2 [extracellular] <-> CO2 [cytosol]

90. Octadecanoate transport via proton symport
   H+ [extracellular] + ocdca [extracellular] -> H+ [cytosol] + ocdca [cytosol]

91. folate transport via proton simport
   H+ [extracellular] + Folate [extracellular] -> H+ [cytosol] + Folate [cytosol]

92. Menaquinone transport
   Menaquinone 7 [extracellular] -> Menaquinone 7 [cytosol]

93. L-valine transport in via proton symport
   H+ [extracellular] + L-Valine [extracellular] -> H+ [cytosol] + L-Valine [cytosol]

94. chlorideion transport out via diffusion
   Cl- [extracellular] -> Cl- [cytosol]

95. Branched chain amino acid:H+ symporter (Isoleucine)
   H+ [extracellular] + L-Isoleucine [extracellular] -> H+ [cytosol] + L-Isoleucine [cytosol]

96. spermidine transport via ABC system, EC 3.6.3.31
   H2O [cytosol] + ATP [cytosol] + Spermidine [extracellular] -> ADP [cytosol] + Phosphate [cytosol] + H+ [cytosol] + Spermidine [cytosol]

97. calcium transport in/out via proton antiporter, EC 2.A.19.-.-
   Ca2+ [extracellular] + H+ [cytosol] -> Ca2+ [cytosol] + H+ [extracellular]

98. sulfate transport in via proton symport, EC 2.A.53.-.-
   Sulfate [extracellular] + H+ [extracellular] -> Sulfate [cytosol] + H+ [cytosol]

99. Pantothenate sodium symporter
   PAN [extracellular] + Na+ [extracellular] -> PAN [cytosol] + Na+ [cytosol]

100. Heme transport via ABC system
   H2O [cytosol] + ATP [cytosol] + Heme [extracellular] -> ADP [cytosol] + Phosphate [cytosol] + Heme [cytosol] + H+ [cytosol]

101. NMN permease
   Nicotinamide ribonucleotide [extracellular] -> Nicotinamide ribonucleotide [cytosol]

102. ATP-dependent permease AUS1
   Lanosterol [extracellular] -> Lanosterol [cytosol]

103. Copper transport via ABC system
   H2O [cytosol] + ATP [cytosol] + Cu2+ [extracellular] -> ADP [cytosol] + Phosphate [cytosol] + Cu2+ [cytosol] + H+ [cytosol]
   Genes: 337330_._9_._peg_._2184 or 337330_._9_._peg_._2398 or 337330_._9_._peg_._2426

104. Copper-transporting ATPase, EC 3.6.3.-, 3.6.3.4, 3.A.3.-.-
   H2O [cytosol] + ATP [cytosol] + Cu2+ [cytosol] -> ADP [cytosol] + Phosphate [cytosol] + Cu2+ [extracellular] + H+ [cytosol]
   Genes: 337330_._9_._peg_._2184 or 337330_._9_._peg_._2398 or 337330_._9_._peg_._2426

105. Mg2+-importing ATPase, EC 3.6.3.2, 7.2.2.m
   H2O [cytosol] + ATP [cytosol] + Mg [extracellular] -> ADP [cytosol] + Phosphate [cytosol] + H+ [cytosol] + Mg [cytosol]

106. magnesium transport in/out via permease (no H+), EC 1.A.35.-.-
   Mg [cytosol] <-> Mg [extracellular]
   Genes: 337330_._9_._peg_._1431

Genes: 337330_._9_._peg_._466, 337330_._9_._peg_._1564, 337330_._9_._peg_._967, 337330_._9_._peg_._1565, 337330_._9_._peg_._966, 337330_._9_._peg_._2184, 337330_._9_._peg_._2398, 337330_._9_._peg_._2426, 337330_._9_._peg_._1031, 337330_._9_._peg_._1463, 337330_._9_._peg_._2406, 337330_._9_._peg_._583, 337330_._9_._peg_._581, 337330_._9_._peg_._582, 337330_._9_._peg_._165, 337330_._9_._peg_._2640, 337330_._9_._peg_._2700, 337330_._9_._peg_._2796, 337330_._9_._peg_._2797, 337330_._9_._peg_._2798, 337330_._9_._peg_._579, 337330_._9_._peg_._2542, 337330_._9_._peg_._2546, 337330_._9_._peg_._261, 337330_._9_._peg_._681, 337330_._9_._peg_._590, 337330_._9_._peg_._1335, 337330_._9_._peg_._629, 337330_._9_._peg_._628, 337330_._9_._peg_._1963, 337330_._9_._peg_._2573, 337330_._9_._peg_._2825, 337330_._9_._peg_._2827, 337330_._9_._peg_._569, 337330_._9_._peg_._2934, 337330_._9_._peg_._743, 337330_._9_._peg_._121, 337330_._9_._peg_._131, 337330_._9_._peg_._134, 337330_._9_._peg_._135, 337330_._9_._peg_._132, 337330_._9_._peg_._133, 337330_._9_._peg_._467, 337330_._9_._peg_._842, 337330_._9_._peg_._3026, 337330_._9_._peg_._2304, 337330_._9_._peg_._2785, 337330_._9_._peg_._2563, 337330_._9_._peg_._2564, 337330_._9_._peg_._3042, 337330_._9_._peg_._2918, 337330_._9_._peg_._338, 337330_._9_._peg_._1730, 337330_._9_._peg_._2109, 337330_._9_._peg_._2949, 337330_._9_._peg_._3214, 337330_._9_._peg_._3215, 337330_._9_._peg_._2950, 337330_._9_._peg_._3216, 337330_._9_._peg_._1866, 337330_._9_._peg_._2434, 337330_._9_._peg_._1093, 337330_._9_._peg_._2593, 337330_._9_._peg_._2595, 337330_._9_._peg_._428, 337330_._9_._peg_._2669, 337330_._9_._peg_._439, 337330_._9_._peg_._46, 337330_._9_._peg_._44, 337330_._9_._peg_._49, 337330_._9_._peg_._50, 337330_._9_._peg_._45, 337330_._9_._peg_._1034, 337330_._9_._peg_._365, 337330_._9_._peg_._1970, 337330_._9_._peg_._2981, 337330_._9_._peg_._3173, 337330_._9_._peg_._1784, 337330_._9_._peg_._1839, 337330_._9_._peg_._194, 337330_._9_._peg_._277, 337330_._9_._peg_._2129, 337330_._9_._peg_._2866, 337330_._9_._peg_._605, 337330_._9_._peg_._1431, 337330_._9_._peg_._2323, 337330_._9_._peg_._2854, 337330_._9_._peg_._2855, 337330_._9_._peg_._2599, 337330_._9_._peg_._1868, 337330_._9_._peg_._227, 337330_._9_._peg_._2923, 337330_._9_._peg_._434, 337330_._9_._peg_._435, 337330_._9_._peg_._436, 337330_._9_._peg_._1582, 337330_._9_._peg_._251, 337330_._9_._peg_._1483, 337330_._9_._peg_._2812, 337330_._9_._peg_._2813, 337330_._9_._peg_._1931, 337330_._9_._peg_._680, 337330_._9_._peg_._2145, 337330_._9_._peg_._2537, 337330_._9_._peg_._2838, 337330_._9_._peg_._2877, 337330_._9_._peg_._3003, 337330_._9_._peg_._3006, 337330_._9_._peg_._489, 337330_._9_._peg_._683, 337330_._9_._peg_._1932, 337330_._9_._peg_._2144